One subsystem of AGORA2 Bacillus cereus R309803, a genome-scale metabolic model of Bacillus cereus R309803, version 2.01: 3 reactions and 19 genes.

reaction | equation | compartment | EC | gene rule | PMID
Superoxide Dismutase | 2 H+ + 2 superoxide => Hydrogen peroxide + O2 | cytosol | 1.15.1.1 | BCERE0009_RS19735 or BCERE0009_RS06830 or BCERE0009_RS23285 | -
hydrogen peroxide reductase (thioredoxin) | Hydrogen peroxide + Reduced thioredoxin => 2 H2O + Oxidized thioredoxin | cytosol | 1.11.1.7 | BCERE0009_RS10450 or BCERE0009_RS23685 or BCERE0009_RS27075 or WP_001053278.1 or BCERE0009_RS06255 or BCERE0009_RS01825 or BCERE0009_RS10050 or BCERE0009_RS03660 or BCERE0009_RS20750 or WP_000634878.1 | -
Hydrogen-Peroxide:Hydrogen-Peroxide Oxidoreductase Ec:1.11.1.6 | 2 Hydrogen peroxide => 2 H2O + O2 | cytosol | 1.11.1.6 | (BCERE0009_RS13880 or BCERE0009_RS22665 or WP_000500334.1 or BCERE0009_RS05260 or WP_000344197.1 or WP_001069168.1) or (BCERE0009_RS22665 or WP_000500334.1 or BCERE0009_RS05260 or BCERE0009_RS13880 or WP_001069168.1 or WP_000344197.1) | -

Subsystem: ROS detoxification